One subsystem of Path2Models BMID000000141511, a genome-scale metabolic model of Lactococcus lactis subsp. cremoris (strain MG1363): 7 reactions and 8 genes.
The model assigns no subsystems; reactions are grouped by the KEGG pathway of their KEGG reaction, so a group may be only a fragment of its pathway. Arrows are two-way because the pipeline did not curate directions.

1. 6-phospho-D-gluconate:NADP+ 2-oxidoreductase (decarboxylating), EC 1.1.1.-, 1.1.1.44
   CO(2) + D-ribulose 5-phosphate(2-) + NADPH <=> 6-phosphonatooxy-D-gluconate + NADP(+)  (intracellular)
   Genes: llmg_0586 or llmg_2469
   KEGG R01528

2. D-glucose-6-phosphate:NADP+ 1-oxidoreductase, EC 1.1.1.49
   H(+) + 6-O-phosphono-D-glucono-1,5-lactone + NADPH <=> NADP(+) + beta-D-glucose 6-phosphate(2-)  (intracellular)
   Genes: llmg_2499
   KEGG R00835, R02736

3. Isocitrate:NADP+ oxidoreductase (decarboxylating), EC 1.1.1.42
   CO(2) + 2-oxoglutarate + NADPH <=> NADP(+) + isocitrate(3-)  (intracellular)
   Genes: llmg_0637
   KEGG R00267

4. glutathione:NADP+ oxidoreductase, EC 1.6.4.2, 1.8.1.7
   H(+) + glutathione disulfide(2-) + NADPH <=> NADP(+) + 2 glutathione  (intracellular)
   Genes: llmg_1702 or llmg_2331
   KEGG R00115

5. glutathione:hydrogen-peroxide oxidoreductase, EC 1.11.1.9
   hydrogen peroxide + 2 glutathione <=> glutathione disulfide(2-) + 2 H2O  (intracellular)
   Genes: llmg_1088
   KEGG R00274

6. R04951, EC 3.4.11.1, 3.4.11.2, 3.4.11.23, 3.4.13.-
   H2O + R-S-Cysteinylglycine <=> S-alkyl-L-cysteine + glycine  (intracellular)
   Genes: llmg_0319
   KEGG R04951

7. L-cysteinylglycine dipeptidase, EC 3.4.11.1, 3.4.11.2, 3.4.11.23, 3.4.13.-, 3.4.13.18, 3.4.13.3
   H2O + L-cysteinylglycine <=> glycine + L-cysteine zwitterion  (intracellular)
   Genes: llmg_0319
   KEGG R00899

Genes: llmg_0586, llmg_2469, llmg_2499, llmg_0319, llmg_1088, llmg_0637, llmg_1702, llmg_2331

Subsystem: Glutathione metabolism